Phenylobacterium-zucineum (paromita98/RECONSTRUCTION-OF-GENOME-SCALE-METABOLIC-MODEL): trehalose degradation I (low osmolarity)
Organism: Phenylobacterium zucineum
5 reactions and 2 genes.

- H2O + Trehalose 6-phosphate -> D-Glucose + D-glucose-6-phosphate in the cytosol. alpha,alpha-Trehalose-6-phosphate phosphoglucohydrolase (EC 3.2.1.93), encoded by NC_011144_1_3567905_3569470.
- D-Glucose + ATP -> H+ + ADP + D-glucose-6-phosphate in the cytosol. ATP:D-glucose 6-phosphotransferase (EC 2.7.1.1, 2.7.1.2), encoded by NC_011144_1_3685032_3684079.
- H2O + Trehalose 6-phosphate -> beta-D-Glucose + beta-D-Glucose 6-phosphate in the cytosol. R06113 (EC 3.2.1.93), encoded by NC_011144_1_3567905_3569470.
- beta-D-Glucose + ATP -> H+ + ADP + beta-D-Glucose 6-phosphate in the cytosol. ATP:beta-D-glucose 6-phosphotransferase (EC 2.7.1.1, 2.7.1.2), encoded by NC_011144_1_3685032_3684079.
- ATP + ALPHA-D-GLUCOSE -> H+ + ADP + 6-O-phosphonato-alpha-D-glucopyranose in the cytosol. ATP:alpha-D-glucose 6-phosphotransferase (EC 2.7.1.1, 2.7.1.2), encoded by NC_011144_1_3685032_3684079.

Genes: NC_011144_1_3685032_3684079, NC_011144_1_3567905_3569470